One subsystem of AGORA 1.03 Campylobacter concisus 13826, a genome-scale metabolic model of Campylobacter concisus 13826: 15 reactions and 9 genes.

1. 1-deoxy-D-xylulose 5-phosphate synthase, EC 2.2.1.7
   Glyceraldehyde 3-phosphate + H+ + pyruvate -> CO2 + 1-deoxy-D-xylulose 5-phosphate  (cytosol)
   Genes: 6666666.58931.peg.622

2. 1-deoxy-D-xylulose reductoisomerase, reversible
   1-deoxy-D-xylulose 5-phosphate + H+ + NADPH <-> 2-C-methyl-D-erythritol 4-phosphate + NADP+  (cytosol)
   Genes: 6666666.58931.peg.1490

3. 2-C-methyl-D-erythritol 4-phosphate cytidylyltransferase, EC 2.7.7.60
   2-C-methyl-D-erythritol 4-phosphate + CTP + H+ -> 4-(cytidine 5-diphospho)-2-C-methyl-D-erythritol + Diphosphate  (cytosol)
   Genes: 6666666.58931.peg.734

4. 4-(cytidine 5-diphospho)-2-C-methyl-D-erythritol kinase, EC 2.7.1.148
   4-(cytidine 5-diphospho)-2-C-methyl-D-erythritol + ATP -> 2-phospho-4-(cytidine 5-diphospho)-2-C-methyl-D-erythritol + ADP + H+  (cytosol)
   Genes: 6666666.58931.peg.1268

5. 2-C-methyl-D-erythritol 2,4-cyclodiphosphate synthase, EC 4.6.1.12
   2-phospho-4-(cytidine 5-diphospho)-2-C-methyl-D-erythritol -> 2-C-methyl-D-erythritol 2,4-cyclodiphosphate + CMP  (cytosol)
   Genes: 6666666.58931.peg.734

6. 2C-methyl-D-erythritol 2,4 cyclodiphosphate dehydratase
   2-C-methyl-D-erythritol 2,4-cyclodiphosphate + NADH -> 1-hydroxy-2-methyl-2-(E)-butenyl 4-diphosphate + H2O + NAD+  (cytosol)
   Genes: 6666666.58931.peg.777

7. 1-hydroxy-2-methyl-2-(E)-butenyl 4-diphosphate reductase (dmpp), EC 1.17.1.2
   1-hydroxy-2-methyl-2-(E)-butenyl 4-diphosphate + H+ + NADH -> Dimethylallyl diphosphate + H2O + NAD+  (cytosol)
   Genes: 6666666.58931.peg.594

8. 4-hydroxy-3-methylbut-2-enyl diphosphate reductase (NADP), reversible
   1-hydroxy-2-methyl-2-(E)-butenyl 4-diphosphate + H+ + NADPH <-> Dimethylallyl diphosphate + H2O + NADP+  (cytosol)
   Genes: 6666666.58931.peg.594

9. 1-hydroxy-2-methyl-2-(E)-butenyl 4-diphosphate reductase (ipdp), EC 1.17.1.2
   1-hydroxy-2-methyl-2-(E)-butenyl 4-diphosphate + H+ + NADH -> H2O + Isopentenyl diphosphate + NAD+  (cytosol)
   Genes: 6666666.58931.peg.594

10. geranylgeranyltranstransferase, EC 2.5.1.81
   2-trans,6-trans,10-trans-geranylgeranyl diphosphate(3-) + Isopentenyl diphosphate -> all-trans-Pentaprenyl diphosphate + Diphosphate  (cytosol)
   Genes: 6666666.58931.peg.1942 or 6666666.58931.peg.879

11. trans-pentaprenyltranstransferase, EC 2.5.1.-
   Isopentenyl diphosphate + all-trans-Pentaprenyl diphosphate -> all-trans-Hexaprenyl diphosphate + Diphosphate  (cytosol)
   Genes: 6666666.58931.peg.1942 or 6666666.58931.peg.879

12. trans-hexaprenyltranstransferase, EC 2.5.1.-
   all-trans-Hexaprenyl diphosphate + Isopentenyl diphosphate -> all-trans-Heptaprenyl diphosphate + Diphosphate  (cytosol)
   Genes: 6666666.58931.peg.1942 or 6666666.58931.peg.879

13. all-trans-Heptaprenyltransferase
   all-trans-Heptaprenyl diphosphate + Isopentenyl diphosphate -> all-trans-Octaprenyl diphosphate + Diphosphate  (cytosol)
   Genes: 6666666.58931.peg.1942 or 6666666.58931.peg.879

14. di-trans,poly-cis-Decaprenyl-diphosphate:isopentenyl-diphosphate
   7 Isopentenyl diphosphate + trans,trans,cis-Geranylgeranyl diphosphate -> 7 Diphosphate + Undecaprenyl diphosphate  (cytosol)
   Genes: 6666666.58931.peg.762

15. isopentenyl-diphosphateNAD(P)+ oxidoreductase
   1-hydroxy-2-methyl-2-(E)-butenyl 4-diphosphate + H+ + NADPH -> H2O + Isopentenyl diphosphate + NADP+  (cytosol)
   Genes: 6666666.58931.peg.594

Genes: 6666666.58931.peg.1268, 6666666.58931.peg.594, 6666666.58931.peg.1490, 6666666.58931.peg.622, 6666666.58931.peg.1942, 6666666.58931.peg.879, 6666666.58931.peg.762, 6666666.58931.peg.777, 6666666.58931.peg.734

Subsystem: Terpenoid backbone biosynthesis